One subsystem of miBC2022_Pumilibacter_muris_CLA_AA_M08-draft (thh32/MiMiC2), a genome-scale metabolic model of an organism or community that the file does not name: 16 reactions and 6 genes.

1. L-Leucine:2-oxoglutarate aminotransferase, EC 2.6.1.42
   2-Oxoglutarate + L-Leucine <-> L-Glutamate + 4MOP  (cytosol)
   Genes: NODE_1_length_542186_cov_348.989008_73201_74220 or NODE_1_length_542186_cov_348.989008_70090_71265
   KEGG R01090; MetaNetX MNXR96229

2. L-Valine:2-oxoglutarate aminotransferase, EC 2.6.1.42
   2-Oxoglutarate + L-Valine <-> L-Glutamate + 3-Methyl-2-oxobutanoate  (cytosol)
   Genes: NODE_1_length_542186_cov_348.989008_73201_74220 or NODE_1_length_542186_cov_348.989008_70090_71265
   KEGG R01214; MetaNetX MNXR96230

3. L-Isoleucine:2-oxoglutarate aminotransferase, EC 2.6.1.42
   2-Oxoglutarate + L-Isoleucine <-> L-Glutamate + 3MOP  (cytosol)
   Genes: NODE_1_length_542186_cov_348.989008_73201_74220 or NODE_1_length_542186_cov_348.989008_70090_71265
   KEGG R02199; MetaNetX MNXR96228

4. 2,3-Dihydroxy-3-methylbutanoate hydro-lyase, EC 4.2.1.9
   2,3-Dihydroxy-isovalerate -> H2O + 3-Methyl-2-oxobutanoate  (cytosol)
   Genes: NODE_5_length_212698_cov_356.816241_47686_49347
   KEGG R01209; MetaNetX MNXR106867

5. (R)-2-Methylmalate hydro-lyase, EC 4.2.1.35
   D-Citramalate <-> H2O + Citraconate  (cytosol)
   Genes: NODE_5_length_212698_cov_356.816241_49407_50645
   KEGG R03896; MetaNetX MNXR108509

6. (R)-2,3-Dihydroxy-3-methylbutanoate hydro-lyase, EC 4.2.1.9
   (2R)-2,3-dihydroxy-3-methylbutanoate -> H2O + 3-Methyl-2-oxobutanoate  (cytosol)
   Genes: NODE_5_length_212698_cov_356.816241_47686_49347

7. pyruvate:pyruvate acetaldehydetransferase (decarboxylating), EC 2.2.1.6, 4.1.3.18
   2 Pyruvate + H+ -> CO2 + ALCTT  (cytosol)
   Genes: NODE_5_length_212698_cov_356.816241_45342_46994
   KEGG R00006; MetaNetX MNXR106335

8. 2-Acetolactate pyruvate-lyase (carboxylating), EC 2.2.1.6, 4.1.3.18
   ALCTT + TPP <-> Pyruvate + 2-Hydroxyethyl-ThPP  (cytosol)
   Genes: NODE_5_length_212698_cov_356.816241_45342_46994
   KEGG R03050; MetaNetX MNXR107912

9. pyruvate:thiamin diphosphate acetaldehydetransferase (decarboxylating), EC 2.2.1.6, 4.1.3.18
   Pyruvate + H+ + TPP -> CO2 + 2-Hydroxyethyl-ThPP  (cytosol)
   Genes: NODE_5_length_212698_cov_356.816241_45342_46994
   KEGG R00014; MetaNetX MNXR102428

10. (S)-2-Aceto-2-hydroxybutanoate pyruvate-lyase (carboxylating), EC 2.2.1.6, 4.1.3.18
   2-Hydroxyethyl-ThPP + 2-Oxobutyrate <-> TPP + 2-Aceto-2-hydroxybutanoate  (cytosol)
   Genes: NODE_5_length_212698_cov_356.816241_45342_46994

11. (S)-2-Acetolactate pyruvate-lyase (carboxylating), EC 2.2.1.6, 4.1.3.18
   TPP + (2S)-2-hydroxy-2-methyl-3-oxobutanoate <-> Pyruvate + 2-Hydroxyethyl-ThPP  (cytosol)
   Genes: NODE_5_length_212698_cov_356.816241_45342_46994

12. pyruvate:2-oxobutanoate acetaldehydetransferase (decarboxylating), EC 2.2.1.6, 4.1.3.18
   Pyruvate + H+ + 2-Oxobutyrate -> CO2 + 2-Aceto-2-hydroxybutanoate  (cytosol)
   Genes: NODE_5_length_212698_cov_356.816241_45342_46994

13. ketol-acid reductoisomerase (2-Acetolactate), EC 1.1.1.86, 1.1.1.89
   H+ + NADPH + 2-Aceto-2-hydroxybutanoate <-> NADP + 2,3-Dihydroxy-3-methylvalerate  (cytosol)
   Genes: NODE_4_length_220726_cov_371.739609_47335_46343

14. (R)-2,3-Dihydroxy-3-methylpentanoate hydro-lyase, EC 4.2.1.9
   2,3-Dihydroxy-3-methylvalerate -> H2O + 3MOP  (cytosol)
   Genes: NODE_5_length_212698_cov_356.816241_47686_49347

15. dihydroxy-acid dehydratase (2,3-dihydroxy-3-methylpentanoate), EC 4.2.1.9
   2,3-Dihydroxy-3-methylvalerate -> H2O + (R)-2-Oxo-3-methylpentanoate  (cytosol)
   Genes: NODE_5_length_212698_cov_356.816241_47686_49347

16. pyruvate:pyruvate acetaldehydetransferase (decarboxylating), EC 2.2.1.6, 4.1.3.18
   2 Pyruvate + H+ -> CO2 + (2S)-2-hydroxy-2-methyl-3-oxobutanoate  (cytosol)
   Genes: NODE_5_length_212698_cov_356.816241_45342_46994

Genes: NODE_5_length_212698_cov_356.816241_45342_46994, NODE_1_length_542186_cov_348.989008_73201_74220, NODE_1_length_542186_cov_348.989008_70090_71265, NODE_5_length_212698_cov_356.816241_47686_49347, NODE_5_length_212698_cov_356.816241_49407_50645, NODE_4_length_220726_cov_371.739609_47335_46343

Subsystem: L-isoleucine biosynthesis II